One subsystem of Unconfirmed_Organism:___SEED_model (rprops/Ramlibacter--CW), a genome-scale metabolic model of an organism or community that the file does not name: 7 reactions and 8 genes.
The model file names no subsystems; reactions are grouped by the subsystem or pathway that their identifiers have in BiGG, VMH, KEGG or MetaCyc, so a group may be only a fragment of its pathway.

reaction | equation | compartment | EC | gene rule | PMID
cellobiose glucohydrolase | H2O + CELB => 2 beta-D-Glucose | cytosol_0 | 3.2.1.21 | Ga0182881_104912 or Ga0182881_108925 | -
beta-D-Glucose 1-phosphate 1,6-phosphomutase | beta-D-Glucose 1-phosphate <=> beta-D-Glucose 6-phosphate | cytosol_0 | 5.4.2.6 | Ga0182881_11082 or Ga0182881_11082 | -
Maltodextrin glucosidase (maltotriose) | H2O + Amylotriose <=> D-Glucose + Maltose | cytosol_0 | 2.4.1.8, 3.2.1.20 | Ga0182881_107631 | -
maltose glucohydrolase | H2O + Maltose => 2 D-Glucose | cytosol_0 | 3.2.1.20 | Ga0182881_107631 or (Ga0182881_101143 or Ga0182881_101319) | -
cellobiose glucohydrolase | H2O + CELB => 2 D-Glucose | cytosol_0 | 3.2.1.21, 3.2.1.74 | Ga0182881_104912 | -
sucrose phosphate alpha D glucosyltransferase | Phosphate + Sucrose <=> D-Fructose + Glucose-1-phosphate | cytosol_0 | 2.4.1.7 | Ga0182881_100911 | -
CTP alpha D glucose 1 phosphate cytidylyltransferase | CTP + Glucose-1-phosphate <=> PPi + CDP-glucose | cytosol_0 | 2.7.7.33 | Ga0182881_111137 | -

Genes: Ga0182881_107631, Ga0182881_101143, Ga0182881_101319, Ga0182881_104912, Ga0182881_108925, Ga0182881_11082, Ga0182881_111137, Ga0182881_100911

Subsystem: Starch and sucrose metabolism